Fluorobenzoate degradation - Escherichia coli O103:H2 12009 (EHEC)
KEGG pathway eoh00364
Organism: Escherichia coli O103:H2 12009 (EHEC) (Prokaryotes > Bacteria > Enterobacteria > Escherichia)
Projected from a reference pathway through KEGG orthologs, so not all of it need apply to this organism.
Class: Metabolism > Xenobiotics biodegradation and metabolism

Reactions
* 5-Fluoromuconolactone => 2-Maleylacetate. 5-Fluoromuconolactone + H2O <=> 2-Maleylacetate + Hydrofluoric acid (R08120, EC 3.1.1.45). Catalysed by carboxymethylenebutenolidase: yghX (ECO103_3684), ysgA (ECO103_4333).
* 4-Fluoromuconolactone => 2-Maleylacetate. 4-Fluoromuconolactone + H2O <=> 2-Maleylacetate + Hydrofluoric acid (R08121, EC 3.1.1.45). Catalysed by carboxymethylenebutenolidase: yghX, ysgA.
